# Cardiolipin Biosynthesis CL(13:0/i-16:0/a-17:0/24:0) (SMP0198125)

Organism: Homo sapiens
Category: Metabolic

## Description
Cardiolipin (CL) is an important component of the inner mitochondrial membrane where it constitutes about 20% of the total lipid composition. It is essential for the optimal function of numerous enzymes that are involved in mitochondrial energy metabolism (Wikipedia). Cardiolipin biosynthesis occurs mainly in the mitochondria, but there also exists an alternative synthesis route for CDP-diacylglycerol that takes place in the endoplasmic reticulum. This second route may supplement this pathway. All membrane-localized enzymes are coloured dark green in the image. First, dihydroxyacetone phosphate (or glycerone phosphate) from glycolysis is used by the cytosolic enzyme glycerol-3-phosphate dehydrogenase [NAD(+)] to synthesize sn-glycerol 3-phosphate. Second, the mitochondrial outer membrane enzyme glycerol-3-phosphate acyltransferase esterifies an acyl-group to the sn-1 position of sn-glycerol 3-phosphate to form 1-acyl-sn-glycerol 3-phosphate (lysophosphatidic acid or LPA). Third, the enzyme 1-acyl-sn-glycerol-3-phosphate acyltransferase converts LPA into phosphatidic acid (PA or 1,2-diacyl-sn-glycerol 3-phosphate) by esterifying an acyl-group to the sn-2 position of the glycerol backbone. PA is then transferred to the inner mitochondrial membrane to continue cardiolipin synthesis. Fourth, magnesium-dependent phosphatidate cytidylyltransferase catalyzes the conversion of PA into CDP-diacylglycerol. Fifth, CDP-diacylglycerol--glycerol-3-phosphate 3-phosphatidyltransferase synthesizes phosphatidylglycerophosphate (PGP). Sixth, phosphatidylglycerophosphatase and protein-tyrosine phosphatase dephosphorylates PGP to form phosphatidylglycerol (PG). Last, cardiolipin synthase catalyzes the synthesis of cardiolipin by transferring a phosphatidyl group from a second CDP-diacylglycerol to PG. It requires a divalent metal cation cofactor.

## References
PMID 16678169, PMID 21173190, PMID 22409430, PMID 18238778, PMID 16460752, PMID 24549054, PMID 7772607, PMID 14702039, PMID 17974005